Arginine and proline metabolism in Enterococcus faecalis T20
Subsystem of AGORA2 Enterococcus faecalis T20, a genome-scale metabolic model of Enterococcus faecalis T20, version 2.01. It holds 15 reactions and 19 genes.

reaction | equation | compartment | EC | gene rule | PMID
5DOAN: 5-deoxyadenosine nuclosidase | 5-Deoxyadenosine + Water → 5-deoxyribose + Adenine | cytosol | - | - | -
ADMDC: Adenosylmethionine Decarboxylase | S-Adenosyl-L-methionine + proton → S-Adenosylmethioninamine + Carbon dioxide | cytosol | 4.1.1.50 | - | -
AGMD: Agmantine deiminase | agmatinium(2+) + Water → N-Carbamoylputrescine + Ammonium | cytosol | 3.5.3.12 | WMA_RS05710 | -
ARGDA: Arginine deiminase | L-arginine + Water → L-citrulline + Ammonium | cytosol | 3.5.3.6 | WMA_RS03610 | -
CBMKr: Carbamate kinase | ATP + Carbon dioxide + Ammonium ⇌ ADP + Carbamoyl phosphate + 2 proton | cytosol | 2.7.2.2 | WMA_RS03620 or WMA_RS05715 or WMA_RS04630 or WMA_RS12935 | -
EHGLAT: L-Erythro-4-Hydroxyglutamate:2-Oxoglutarate Aminotransferase | 2-Oxoglutarate + erythro-4-hydroxy-L-glutamate(1-) → 4-hydroxy-2-oxoglutarate(2-) + L-glutamate | cytosol | 2.6.1.1 | WMA_RS06425 or WMA_RS12045 or WMA_RS03665 | -
DDPGA: 2-dehydro-3-deoxy-phosphogluconate aldolase | 4-hydroxy-2-oxoglutarate(2-) ⇌ glyoxylate + Pyruvate | cytosol | 4.1.2.14 | (WMA_RS04810 or WMA_RS15195) and (WMA_RS04810 or WMA_RS15195) | -
GLU5K: glutamate 5-kinase | ATP + L-glutamate → ADP + L-Glutamate 5-phosphate | cytosol | 2.7.2.11 | 1169285.3.78.peg | -
G5SDr: Glutamate-5-semialdehyde dehydrogenase, reversible | L-Glutamate 5-phosphate + proton + Nicotinamide adenine dinucleotide phosphate - reduced ⇌ L-Glutamate 5-semialdehyde + Nicotinamide adenine dinucleotide phosphate + hydrogenphosphate | cytosol | 1.2.1.41 | 1169285.3.77.peg | -
ORNTAC: ornithine transacetylase | N(2)-acetyl-L-ornithine + L-glutamate ⇌ N-acetyl-L-glutamate(2-) + Ornithine | cytosol | 2.3.1.35 | 1169285.3.1963_17.peg or 1169285.3.2442_17.peg | -
ORNCD: ornithine cyclodeaminase | Ornithine → Ammonium + L-proline | cytosol | 4.3.1.12 | 1169285.3.151.peg | -
P5CRyr: L-ProlineNADP+ 5-oxidoreductase | Nicotinamide adenine dinucleotide phosphate + L-proline ⇌ 1-Pyrroline-5-carboxylate + 2 proton + Nicotinamide adenine dinucleotide phosphate - reduced | cytosol | 1.5.1.2 | WMA_RS12430 or WMA_RS06760 | -
PRO1x: L-ProlineNAD+ 5-Oxidoreductase | Nicotinamide adenine dinucleotide + L-proline → 1-Pyrroline-5-carboxylate + 2 proton + Nicotinamide adenine dinucleotide - reduced | cytosol | 1.5.1.2, 1.5.99.8 | WMA_RS12430 or WMA_RS06760 | -
ORNTA: ornithine transaminase | 2-Oxoglutarate + Ornithine → L-Glutamate 5-semialdehyde + L-glutamate | cytosol | 2.6.1.13 | - | -
MTAN: methylthioadenosine nucleosidase | 5-Methylthioadenosine + Water → 5-Methylthio-D-ribose + Adenine | cytosol | 3.2.2.16 | WMA_RS13480 and WMA_RS13480 | -